One subsystem of AGORA2 Streptococcus mutans ST1, a genome-scale metabolic model of Streptococcus mutans ST1, version 2.01: 14 reactions and 25 genes.

- beta-D-fructofuranose 2,6-bisphosphate(4-) + H2O → D-Fructose 6-phosphate + phosphate in the cytosol. Fructose-2, 6-Bisphosphate 2-Phosphatase (EC 3.1.3.46), encoded by SMU83_RS02500.
- D-Mannitol 1-phosphate + NAD+ ⇌ D-Fructose 6-phosphate + H+ + NADH in the cytosol. mannitol-1-phosphate 5-dehydrogenase (EC 1.1.1.17), encoded by (SMU83_RS04090 or WP_002275112.1) or (SMU83_RS04090 or WP_002275112.1).
- D-Mannose 6-phosphate ⇌ D-Fructose 6-phosphate in the cytosol. Mannose-6-Phosphate Isomerase (EC 5.3.1.8), encoded by WP_002268411.1 or SMU83_RS01750.
- NAD+ + D-Sorbitol 6-phosphate ⇌ D-Fructose 6-phosphate + H+ + NADH in the cytosol. sorbitol-6-phosphate dehydrogenase (EC 1.1.1.140), encoded by (SMU83_RS05090 or I6L88_RS07475) or (SMU83_RS05090 or I6L88_RS07475).
- ATP + L-fucose → ADP + L-Fucose 1-phosphate + H+ in the cytosol. Fucokinase (EC 2.7.1.52), encoded by SMU83_RS02915 or pfkB or WP_002268991.1 or SMU83_RS02020.
- ATP + D-Mannose → ADP + H+ + D-Mannose 6-phosphate in the cytosol. Hexokinase (D-Mannose:ATP) (EC 2.7.1.1, 2.7.1.7), no gene assigned.
- H2O + mannotriose (beta-1,4) ⇌ D-Galactose + Melibiose in the cytosol. Alpha-galactosidase (EC 3.2.1.22), encoded by WP_002296687.1 or SMU83_RS09360.
- NAD+ + D-glucitol → D-Fructose + H+ + NADH in the cytosol. D-Sorbitol Dehydrogenase (D-Fructose Producing) (EC 1.1.1.14, 1.1.1.15), no gene assigned.
- ATP + D-Fructose → ADP + D-Fructose 6-phosphate + H+ in the cytosol. Hexokinase (D-Fructose:ATP) (EC 2.7.1.1, 2.7.1.4), encoded by WP_002268412.1 or SMU83_RS01755.
- ATP + D-Fructose → ADP + D-Fructose 1-phosphate + H+ in the cytosol. Ketohexokinase (EC 2.7.1.3), encoded by SMU83_RS03855.
- D-Fructose 1-phosphate ⇌ Dihydroxyacetone phosphate + D-Glyceraldehyde in the cytosol. D-Fructose 1-Phosphate D-Glyceraldehyde-3-Phosphate-Lyase (EC 4.1.2.13), encoded by SMU83_RS01295 or SMU83_RS05375.
- ATP + D-Glyceraldehyde → ADP + Glyceraldehyde 3-phosphate + H+ in the cytosol. Triokinase (EC 2.7.1.28), encoded by WP_002297262.1 or SMU83_RS01715 or SMU83_RS00890.
- D-glucose ⇌ D-Fructose in the cytosol. xylose isomerase (EC 5.3.1.5), encoded by SMU83_RS05085 or WP_002269836.1.
- H2O + NAD+ + Salicylaldehyde ⇌ 2 H+ + NADH + Salicylic acid, o-Hydroxybenzoic acid in the cytosol. salicylaldehyde:NAD+ oxidoreductase, encoded by SMU83_RS05475 or I6L88_RS04405.

Genes: SMU83_RS01295, SMU83_RS05375, SMU83_RS02500, SMU83_RS02915, pfkB, WP_002268991.1, SMU83_RS02020, WP_002268412.1, SMU83_RS01755, SMU83_RS03855, SMU83_RS04090, WP_002275112.1, WP_002268411.1, SMU83_RS01750, WP_002296687.1, SMU83_RS09360, SMU83_RS05090, I6L88_RS07475, SMU83_RS05475, I6L88_RS04405, WP_002297262.1, SMU83_RS01715, SMU83_RS00890, SMU83_RS05085, WP_002269836.1

Subsystem: Fructose and mannose metabolism